Histidine metabolism in Treponema denticola ATCC 35405
Subsystem of EMBL GEMs Treponema denticola ATCC 35405, a genome-scale metabolic model of Treponema denticola ATCC 35405. It holds 5 reactions and 4 genes.
The model file names no subsystems; reactions are grouped by the subsystem or pathway that their identifiers have in BiGG, VMH, KEGG or MetaCyc, so a group may be only a fragment of its pathway.

reaction | equation | compartment | EC | gene rule | PMID
Histidase r | L-Histidine => Ammonium + Urocanate | cytosol | 4.3.1.3 | NP_971202.1 | -
Urocanase | H2O + Urocanate => 4-Imidazolone-5-propanoate | cytosol | 4.2.1.49 | NP_973204.1 | -
Imidazolonepropionase | H2O + 4-Imidazolone-5-propanoate => H+ + N-Formimidoyl-L-glutamate | cytosol | 3.5.2.7 | NP_970664.1 | -
N-Formyl-L-glutamate amidohydrolase | H2O + N-Formyl-L-glutamate => Formate + L-Glutamate + 2 H+ | cytosol | 3.5.1.68 | - | -
Phosphoribosylpyrophosphate synthetase | ATP + Alpha-D-Ribose 5-phosphate <=> AMP + H+ + 5-Phospho-alpha-D-ribose 1-diphosphate | cytosol | 2.7.6.1 | NP_973321.1 | -

Genes: NP_971202.1, NP_970664.1, NP_973321.1, NP_973204.1